One subsystem of AGORA2 Enterococcus faecium E6012, a genome-scale metabolic model of Enterococcus faecium E6012, version 2.01: 57 reactions and 25 genes.

1. CDP-glycerol polyglycerophosphate glycerophosphotransferase
   N-Acetyl-beta-D-mannosaminyl-1,4-N-acetyl-D- glucosaminyldiphosphoundecaprenol + 45 CDPglycerol <=> 45 CMP + 45 H+ + Prenol-45n teichoic acid  (cytosol)

2. D-alanine-polyphosphoribitol ligase
   45 D-alanine + 45 ATP + Prenol-45n teichoic acid => 45 AMP + 45 H2O + 45 Diphosphate + Prenol-45n teichoic acid-alanine substituted  (cytosol)
   Genes: OMA_RS08135 and OMA_RS08130 and (OMA_RS08120 or OMA_RS08125) and OMA_RS08140

3. Teichoic acid D-alanine substituted export
   Peptidoglycan polymer (n-1 subunits) + Prenol-45n teichoic acid-alanine substituted <=> glycerol teichoic acid (n=45), linked, D-ala substituted + Undecaprenyl phosphate  (cytosol)
   Genes: OMA_RS20200 and OMA_RS20195

4. UDP-N-acetylglucosamine:undecaprenylphosphate N-acetylglucosamine -1-phosphate transferase, EC 2.7.8.33
   UDP-N-acetyl-alpha-D-glucosamine(2-) + Undecaprenyl phosphate => UMP + Undecaprenyl diphospho N-acetyl-glucosamine  (cytosol)
   Genes: OMA_RS20250

5. Minor teichoic acid synthesis (n=30)
   H2O + 30 UDP-N-acetyl-D-galactosamine(2-) + 30 UDPglucose <=> minor teichoic acid (acetylgalactosamine glucose phosphate, n=30) + 30 UDP + 30 UMP  (cytosol)

6. phospho-N-acetylmuramoyl-pentapeptide-transferase (gamma-glutamate), EC 2.7.8.13
   UDP-N-acetylmuramoyl-L-alanyl-gamma-D-glutamyl-L-lysyl-D-alanyl-D-alanine + Undecaprenyl phosphate => Undecaprenyl-diphospho-N-acetylmuramoyl-L-alanyl-gamma-D-glutamyl-L-lysyl-D-alanyl-D-alanine + UMP  (cytosol)
   Genes: OMA_RS08330

7. UDP-N-acetylglucosamine-N-acetylmuramyl-(pentapeptide)pyrophosphoryl-undecaprenol N-acetylglucosamine transferase, EC 2.4.1.227
   Undecaprenyl-diphospho-N-acetylmuramoyl-L-alanyl-gamma-D-glutamyl-L-lysyl-D-alanyl-D-alanine + UDP-N-acetyl-alpha-D-glucosamine(2-) => H+ + Undecaprenyl-diphospho-N-acetylmuramoyl-(N-acetylglucosamine)-L-alanyl-gamma-D-glutamyl-L-lysyl-D-alanyl-D-alanine + UDP  (cytosol)
   Genes: OMA_RS08340

8. glutamine synthetase (uaaGgla), EC 6.3.1.2
   ATP + Ammonium + Undecaprenyl-diphospho-N-acetylmuramoyl-(N-acetylglucosamine)-L-alanyl-gamma-D-glutamyl-L-lysyl-D-alanyl-D-alanine => ADP + H+ + phosphate + Undecaprenyl-diphospho-N-acetylmuramoyl-(N-acetylglucosamine)-L-alanyl-D-isoglutaminyl-L-lysyl-D-alanyl-D-alanine  (cytosol)
   Genes: OMA_RS07960

9. phospho-N-acetylmuramoyl-pentapeptide-transferase (meso-2,6-diaminopimelate), EC 2.7.8.13
   Undecaprenyl phosphate + UDP-N-acetylmuramoyl-L-alanyl-D-glutamyl-meso-2,6-diaminopimeloyl-D-alanyl-D-alanine => Undecaprenyl-diphospho-N-acetylmuramoyl-L-alanyl-D-glutamyl-meso-2,6-diaminopimeloyl-D-alanyl-D-alanine + UMP  (cytosol)
   Genes: OMA_RS08330

10. UDP-N-acetylglucosamine-N-acetylmuramyl-(pentapeptide)pyrophosphoryl-undecaprenol N-acetylglucosamine transferase, EC 2.4.1.227
   UDP-N-acetyl-alpha-D-glucosamine(2-) + Undecaprenyl-diphospho-N-acetylmuramoyl-L-alanyl-D-glutamyl-meso-2,6-diaminopimeloyl-D-alanyl-D-alanine => H+ + Undecaprenyl-diphospho-N-acetylmuramoyl-(N-acetylglucosamine)-L-ala-D-glu-meso-2,6-diaminopimeloyl-D-ala-D-ala + UDP  (cytosol)
   Genes: OMA_RS08340

11. glutamine synthetase (uaagmda), EC 6.3.1.2
   ATP + Ammonium + Undecaprenyl-diphospho-N-acetylmuramoyl-(N-acetylglucosamine)-L-ala-D-glu-meso-2,6-diaminopimeloyl-D-ala-D-ala => ADP + H+ + phosphate + Undecaprenyl-diphospho-N-acetylmuramoyl-(N-acetylglucosamine)-L-alanyl-D-glutaminyl-meso-2,6-diaminopimeloyl-D-alanyl-D-alanine  (cytosol)
   Genes: OMA_RS07960

12. Peptidoglycan subunit synthesis
   Peptidoglycan polymer (n-1 subunits) + H+ + Undecaprenyl-diphospho-N-acetylmuramoyl-(N-acetylglucosamine)-L-ala-D-glu-meso-2,6-diaminopimeloyl-D-ala-D-ala => Peptidoglycan polymer (n subunits) + CO2 + Undecaprenyl diphosphate  (cytosol)
   Genes: OMA_RS21105 or OMA_RS13115 or OMA_RS09535

13. undecaprenyl-diphosphatase, EC 3.6.1.27
   H2O + Undecaprenyl diphosphate => H+ + phosphate + Undecaprenyl phosphate  (cytosol)
   Genes: OMA_RS13470

14. Teichoic acid glucose substituted export
   Peptidoglycan polymer (n-1 subunits) + Prenol-45n teichoic acid-glucose substituted <=> glycerol teichoic acid (n=45), linked, glucose substituted + Undecaprenyl phosphate  (cytosol)
   Genes: OMA_RS20195 and OMA_RS20200

15. Teichoic acid unsubstituted export
   Peptidoglycan polymer (n-1 subunits) + Prenol-45n teichoic acid <=> glycerol teichoic acid (n=45), linked, unsubstituted + Undecaprenyl phosphate  (cytosol)
   Genes: OMA_RS20200 and OMA_RS20195

16. Polyglycerol-phosphate alpha-glucosyltransferase
   Prenol-45n teichoic acid + 45 UDPglucose <=> 45 H+ + Prenol-45n teichoic acid-glucose substituted + 45 UDP  (cytosol)

17. glucosamine-1-phosphate N-acetyltransferase, EC 2.3.1.157
   Acetyl-CoA + D-Glucosamine 1-phosphate => N-Acetyl-D-glucosamine 1-phosphate + CoA + H+  (cytosol)
   Genes: 1138935.3.2199_5_4.peg

18. glutamine synthetase (uaaAgld), EC 6.3.1.2
   ATP + Ammonium + Undecaprenyl-diphospho-N-acetylmuramoyl-(N-acetylglucosamine)-L-alanyl-D-glutamyl-L-lysyl-D-alanyl-D-alanine => ADP + H+ + phosphate + Undecaprenyl-diphospho-N-acetylmuramoyl-(N-acetylglucosamine)-L-alanyl-D-glutaminyl-L-lysyl-D-alanyl-D-alanine  (cytosol)
   Genes: OMA_RS07960

19. Hexadecanoyl(palmitoyl)-glycerol-3-phosphate O-acyltransferase
   Glycerol 3-phosphate + fa6coa,Iso-C16:0 CoA Isohexadecanoyl-CoA <=> 1-hexadecanoyl-sn-glycerol 3-phosphate + CoA  (cytosol)
   Genes: OMA_RS14005 and OMA_RS15560

20. isoheptadecanoyl-UDP-glucosyltransferase (monoglucosyl)
   1,2-Diisoheptadecanoyl-sn-glycerol + UDPglucose <=> H+ + Monoglucosyl-1,2 diisoheptadecanoylglycerol + UDP  (cytosol)

21. isoheptadecanoyl-UDP-glucosyltransferase (diglucosyl)
   Monoglucosyl-1,2 diisoheptadecanoylglycerol + UDPglucose <=> Diglucosyl-1,2 diisoheptadecanoylglycerol + H+ + UDP  (cytosol)

22. isoheptadecanoyl-lipoteichoic acid synthesis (n=24), linked, unsubstituted, EC 2.7.8.12
   24 CDPglycerol + Diglucosyl-1,2 diisoheptadecanoylglycerol <=> 24 CMP + 24 H+ + Isoheptadecanoyllipoteichoic acid (n=24), linked, unsubstituted  (cytosol)

23. Isoheptadecanoyl-lipoteichoic acid synthesis n=24 linked glucose substituted
   Isoheptadecanoyllipoteichoic acid (n=24), linked, unsubstituted + 24 UDPglucose <=> 24 H+ + Isoheptadecanoyllipoteichoic acid (n=24), linked, glucose substituted + 24 UDP  (cytosol)

24. Isoheptadecanoyl-lipoteichoic acid synthesis n=24 unlinked D-alanine substituted
   24 D-alanine + 24 ATP + Isoheptadecanoyllipoteichoic acid (n=24), linked, unsubstituted => 24 AMP + 24 H2O + Isoheptadecanoyllipoteichoic acid (n=24), linked, D-alanine substituted + 24 Diphosphate  (cytosol)
   Genes: OMA_RS08140

25. isoheptadecanoyl-lipoteichoic acid synthesis (n=24), linked, N-acetylglucosamine substituted, EC 2.7.8.-
   Isoheptadecanoyllipoteichoic acid (n=24), linked, unsubstituted + 24 UDP-N-acetyl-alpha-D-glucosamine(2-) <=> 24 H+ + Isoheptadecanoyllipoteichoic acid (n=24), linked, N-acetyl-D-glucosamine + 24 UDP  (cytosol)
   Genes: OMA_RS20250

26. phosphoglucosamine mutase, EC 5.4.2.10
   D-Glucosamine 1-phosphate <=> D-Glucosamine 6-phosphate  (cytosol)
   Genes: 1138935.3.41_3.peg or 1138935.3.838_3.peg

27. Stearoyl-glycerol-3-phosphate O-acyltransferase
   Glycerol 3-phosphate + Stearoyl-CoA (n-C18:0CoA) => 1-octadecanoyl-sn-glycerol 3-phosphate + CoA  (cytosol)
   Genes: OMA_RS15560 and OMA_RS14005

28. Stearoyl-UDP-glucosyltransferase monoglucosyl
   1,2-Diacyl-sn-glycerol (dioctadecanoyl, n-C18:0) + UDPglucose => H+ + Monoglucosyl-1,2 distearoylglycerol + UDP  (cytosol)

29. Stearoyl-UDP-glucosyltransferase diglucosyl
   Monoglucosyl-1,2 distearoylglycerol + UDPglucose => Diglucosyl-1,2 distearoylglycerol + H+ + UDP  (cytosol)

30. stearoyl-lipoteichoic acid synthesis (n=24), linked, unsubstituted, EC 2.7.8.12
   24 CDPglycerol + Diglucosyl-1,2 distearoylglycerol <=> 24 CMP + 24 H+ + Stearoyllipoteichoic acid (n=24), linked, unsubstituted  (cytosol)

31. Stearoyl-lipoteichoic acsd synthesis n=24 linked glucose substituted
   Stearoyllipoteichoic acid (n=24), linked, unsubstituted + 24 UDPglucose <=> 24 H+ + Stearoyllipoteichoic acid (n=24), linked, glucose substituted + 24 UDP  (cytosol)

32. Stearoyl-lipoteichoic acid synthesis n=24 unlinked D-alanine substituted
   24 D-alanine + 24 ATP + Stearoyllipoteichoic acid (n=24), linked, unsubstituted => 24 AMP + 24 H2O + 24 Diphosphate + Stearoyllipoteichoic acid (n=24), linked, D-alanine substituted  (cytosol)
   Genes: OMA_RS08140

33. stearoyl-lipoteichoic acid synthesis (n=24), linked, N-acetylglucosamine substituted, EC 2.7.8.-
   Stearoyllipoteichoic acid (n=24), linked, unsubstituted + 24 UDP-N-acetyl-alpha-D-glucosamine(2-) <=> 24 H+ + Stearoyllipoteichoic acid (n=24), linked, N-acetyl-D-glucosamine + 24 UDP  (cytosol)
   Genes: OMA_RS20250

34. Tetradecanoyl-CoA(myristoyl)-glycerol-3-phosphate O-acyltransferase
   Glycerol 3-phosphate + Tetradecanoyl-CoA (n-C14:0CoA) <=> 1-tetradecanoyl-sn-glycerol 3-phosphate + CoA  (cytosol)
   Genes: OMA_RS15560 and OMA_RS14005

35. DTDP-4-Dehydrorhamnose 3, 5-Epimerase, EC 5.1.3.13
   dTDP-4-dehydro-6-deoxy-alpha-D-glucose(2-) => dTDP-4-dehydro-6-deoxy-L-mannose(2-)  (cytosol)
   Genes: OMA_RS20225

36. anteisoheptadecanoyl-lipoteichoic acid synthesis (n=24), linked, unsubstituted, EC 2.7.8.12
   24 CDPglycerol + Diglucosyl-1,2 dianteisoheptadecanoylglycerol <=> Anteisoheptadecanoyllipoteichoic acid (n=24), linked, unsubstituted + 24 CMP + 24 H+  (cytosol)

37. Anteisoheptadecanoyl-lipoteichoic acid synthesis n=24 linked glucose substituted
   Anteisoheptadecanoyllipoteichoic acid (n=24), linked, unsubstituted + 24 UDPglucose <=> Anteisoheptadecanoyllipoteichoic acid (n=24), linked, glucose substituted + 24 H+ + 24 UDP  (cytosol)

38. Anteisoheptadecanoyl-lipoteichoic acid synthesis n=24 unlinked D-alanine substituted
   Anteisoheptadecanoyllipoteichoic acid (n=24), linked, unsubstituted + 24 D-alanine + 24 ATP => Anteisoheptadecanoyllipoteichoic acid (n=24), linked, D-alanine substituted + 24 AMP + 24 H2O + 24 Diphosphate  (cytosol)
   Genes: OMA_RS08140

39. anteisoheptadecanoyl-lipoteichoic acid synthesis (n=24), linked, N-acetylglucosamine substituted, EC 2.7.8.-
   Anteisoheptadecanoyllipoteichoic acid (n=24), linked, unsubstituted + 24 UDP-N-acetyl-alpha-D-glucosamine(2-) <=> Anteisoheptadecanoyllipoteichoic acid (n=24), linked, N-acetyl-D-glucosamine + 24 H+ + 24 UDP  (cytosol)
   Genes: OMA_RS20250

40. Myristoyl-lipoteichoic acid synthesis n=24 unlinked D-alanine substituted
   24 D-alanine + 24 ATP + Myristoyllipoteichoic acid (n=24), linked, unsubstituted => 24 AMP + 24 H2O + Myristoyllipoteichoic acid (n=24), linked, D-alanine substituted + 24 Diphosphate  (cytosol)
   Genes: OMA_RS08140

41. Palmitoyl-lipoteichoic acid synthesis n=24 unlinked D-alanine substituted
   24 D-alanine + 24 ATP + Palmitoyllipoteichoic acid (n=24), linked, unsubstituted => 24 AMP + 24 H2O + Palmitoyllipoteichoic acid (n=24), linked, D-alanine substituted + 24 Diphosphate  (cytosol)
   Genes: OMA_RS08140

42. Anteisopentadecanoyl-lipoteichoic acid synthesis n=24 unlinked D-alanine substituted
   Anteisopentadecanoyllipoteichoic acid (n=24), linked, unsubstituted + 24 D-alanine + 24 ATP => Anteisopentadecanoyllipoteichoic acid (n=24), linked, D-alanine substituted + 24 AMP + 24 H2O + 24 Diphosphate  (cytosol)
   Genes: OMA_RS08140

43. Isotetradecanoyl-lipoteichoic acid synthesis n=24 unlinked D-alanine substituted
   24 D-alanine + 24 ATP + Isotetradecanoyllipoteichoic acid (n=24), linked, unsubstituted => 24 AMP + 24 H2O + Isotetradecanoyllipoteichoic acid (n=24), linked, D-alanine substituted + 24 Diphosphate  (cytosol)
   Genes: OMA_RS08140

44. Isopentadecanoyl-lipoteichoic acid synthesis n=24 unlinked D-alanine substituted
   24 D-alanine + 24 ATP + Isopentadecanoyllipoteichoic acid (n=24), linked, unsubstituted => 24 AMP + 24 H2O + Isopentadecanoyllipoteichoic acid (n=24), linked, D-alanine substituted + 24 Diphosphate  (cytosol)
   Genes: OMA_RS08140

45. Isohexadecanoyl-lipoteichoic acid synthesis n=24 unlinked D-alanine substituted
   24 D-alanine + 24 ATP + Isohexadecanoyllipoteichoic acid (n=24), linked, unsubstituted => 24 AMP + 24 H2O + Isohexadecanoyllipoteichoic acid (n=24), linked, D-alanine substituted + 24 Diphosphate  (cytosol)
   Genes: OMA_RS08140

46. myristoyl-lipoteichoic acid synthesis (n=24), linked, N-acetylglucosamine substituted, EC 2.7.8.-
   Myristoyllipoteichoic acid (n=24), linked, unsubstituted + 24 UDP-N-acetyl-alpha-D-glucosamine(2-) <=> 24 H+ + Myristoyllipoteichoic acid (n=24), linked, N-acetyl-D-glucosamine + 24 UDP  (cytosol)
   Genes: OMA_RS20250

47. palmitoyl-lipoteichoic acid synthesis (n=24), linked, N-acetylglucosamine substituted, EC 2.7.8.-
   Palmitoyllipoteichoic acid (n=24), linked, unsubstituted + 24 UDP-N-acetyl-alpha-D-glucosamine(2-) <=> 24 H+ + Palmitoyllipoteichoic acid (n=24), linked, N-acetyl-D-glucosamine + 24 UDP  (cytosol)
   Genes: OMA_RS20250

48. anteisopentadecanoyl-lipoteichoic acid synthesis (n=24), linked, N-acetylglucosamine substituted, EC 2.7.8.-
   Anteisopentadecanoyllipoteichoic acid (n=24), linked, unsubstituted + 24 UDP-N-acetyl-alpha-D-glucosamine(2-) <=> Anteisopentadecanoyllipoteichoic acid (n=24), linked, N-acetyl-D-glucosamine + 24 H+ + 24 UDP  (cytosol)
   Genes: OMA_RS20250

49. isotetradecanoyl-lipoteichoic acid synthesis (n=24), linked, N-acetylglucosamine substituted, EC 2.7.8.-
   Isotetradecanoyllipoteichoic acid (n=24), linked, unsubstituted + 24 UDP-N-acetyl-alpha-D-glucosamine(2-) <=> 24 H+ + Isotetradecanoyllipoteichoic acid (n=24), linked, N-acetyl-D-glucosamine + 24 UDP  (cytosol)
   Genes: OMA_RS20250

50. isopentadecanoyl-lipoteichoic acid synthesis (n=24), linked, N-acetylglucosamine substituted, EC 2.7.8.-
   Isopentadecanoyllipoteichoic acid (n=24), linked, unsubstituted + 24 UDP-N-acetyl-alpha-D-glucosamine(2-) <=> 24 H+ + Isopentadecanoyllipoteichoic acid (n=24), linked, N-acetyl-D-glucosamine + 24 UDP  (cytosol)
   Genes: OMA_RS20250

51. isohexadecanoyl-lipoteichoic acid synthesis (n=24), linked, N-acetylglucosamine substituted, EC 2.7.8.-
   Isohexadecanoyllipoteichoic acid (n=24), linked, unsubstituted + 24 UDP-N-acetyl-alpha-D-glucosamine(2-) <=> 24 H+ + Isohexadecanoyllipoteichoic acid (n=24), linked, N-acetyl-D-glucosamine + 24 UDP  (cytosol)
   Genes: OMA_RS20250

52. UDP-N-acetylenolpyruvoylglucosamine reductase, EC 1.1.1.158
   H+ + NADPH + UDP-N-acetyl-3-O-(1-carboxyvinyl)-D-glucosamine => NADP+ + UDP-N-acetylmuramate  (cytosol)
   Genes: OMA_RS07800

53. UDP-N-acetylmuramoyl-L-alanine synthetase, EC 6.3.2.8
   L-alanine + ATP + UDP-N-acetylmuramate => ADP + H+ + phosphate + UDP-N-acetylmuramoyl-L-alanine  (cytosol)
   Genes: OMA_RS12010

54. UDP-N-acetylmuramoyl-L-alanyl-D-glutamate synthetase, EC 6.3.2.9
   ATP + D-Glutamate + UDP-N-acetylmuramoyl-L-alanine => ADP + H+ + phosphate + UDP-N-acetylmuramoyl-L-alanyl-D-glutamate  (cytosol)
   Genes: OMA_RS08335

55. UDP-N-acetylmuramoyl-L-alanyl-D-glutamyl-meso-2,6-diaminopimelate synthetase, EC 6.3.2.13
   meso-2,6-Diaminoheptanedioate + ATP + UDP-N-acetylmuramoyl-L-alanyl-D-glutamate => ADP + H+ + phosphate + UDP-N-acetylmuramoyl-L-alanyl-D-gamma-glutamyl-meso-2,6-diaminopimelate  (cytosol)

56. UDP-N-acetylmuramoyl-L-alanyl-D-glutamyl-meso-2,6-diaminopimeloyl-D-alanyl-D-alanine synthetase, EC 6.3.2.15
   D-Alanyl-D-alanine + ATP + UDP-N-acetylmuramoyl-L-alanyl-D-gamma-glutamyl-meso-2,6-diaminopimelate => ADP + H+ + phosphate + UDP-N-acetylmuramoyl-L-alanyl-D-glutamyl-meso-2,6-diaminopimeloyl-D-alanyl-D-alanine  (cytosol)

57. Undecaprenyl diphosphate synthase, EC 2.5.1.31
   Farnesyl diphosphate + 8 Isopentenyl diphosphate => 8 Diphosphate + Undecaprenyl diphosphate  (cytosol)
   Genes: OMA_RS10465

Genes: OMA_RS20250, OMA_RS08135, OMA_RS08130, OMA_RS08120, OMA_RS08125, OMA_RS08140, 1138935.3.2199_5_4.peg, OMA_RS07960, OMA_RS14005, OMA_RS15560, OMA_RS08330, OMA_RS21105, OMA_RS13115, OMA_RS09535, 1138935.3.41_3.peg, 1138935.3.838_3.peg, OMA_RS20225, OMA_RS20200, OMA_RS20195, OMA_RS08340, OMA_RS08335, OMA_RS12010, OMA_RS07800, OMA_RS13470, OMA_RS10465

Subsystem: Cell wall biosynthesis